filtered-Reactions.tbl (DriesClose/Validation-PaRMMoSaHN): UDP-N-acetyl-D-galactosamine biosynthesis II
Organism: an organism or community that the file does not name
8 reactions and 4 genes.

1. ATP:D-glucose 6-phosphotransferase (rxn00216_c0), EC 2.7.1.1, 2.7.1.2
   D-Glucose + ATP → H+ + ADP + D-glucose-6-phosphate  (cytosol)
   Genes: KMAKEL_04470

2. D-glucosamine-6-phosphate aminohydrolase (ketol isomerizing) (rxn00552_c0), EC 3.5.99.6, 5.3.1.10
   H2O + D-Glucosamine phosphate → NH3 + D-fructose-6-phosphate  (cytosol)
   Genes: KMAKEL_06950

3. ATP:beta-D-glucose 6-phosphotransferase (rxn01169_c0), EC 2.7.1.1, 2.7.1.2
   beta-D-Glucose + ATP → H+ + ADP + beta-D-Glucose 6-phosphate  (cytosol)
   Genes: KMAKEL_04470

4. N-Acetyl-D-glucosamine 1-phosphate 1,6-phosphomutase (rxn01505_c0), EC 5.4.2.3, 2.7.5.2
   N-Acetyl-D-glucosamine 6-phosphate ⇌ N-Acetyl-D-glucosamine1-phosphate  (cytosol)
   Genes: KMAKEL_12635

5. UTP:N-acetyl-alpha-D-glucosamine-1-phosphate uridylyltransferase (rxn00293_c0), EC 2.7.7.23
   UTP + N-Acetyl-D-glucosamine1-phosphate ⇌ PPi + UDP-N-acetylglucosamine  (cytosol)

6. UDP-N-acetyl-D-glucosamine 4-epimerase (rxn00295_c0), EC 5.1.3.7
   UDP-N-acetylglucosamine ⇌ UDP-N-acetyl-D-galactosamine  (cytosol)
   Genes: KMAKEL_04515

7. D-glucosamine-6-phosphate aminohydrolase (ketol isomerizing) (rxn15061_c0), EC 3.5.99.6, 5.3.1.10
   H2O + D-Glucosamine phosphate → NH3 + 6-O-phosphonato-beta-D-fructofuranose  (cytosol)
   Genes: KMAKEL_06950

8. ATP:alpha-D-glucose 6-phosphotransferase (rxn15249_c0), EC 2.7.1.1, 2.7.1.2
   ATP + ALPHA-D-GLUCOSE → H+ + ADP + 6-O-phosphonato-alpha-D-glucopyranose  (cytosol)
   Genes: KMAKEL_04470